# Folate biosynthesis - Curtobacterium flaccumfaciens AGQB46
KEGG pathway cpoi00790
Organism: Curtobacterium flaccumfaciens AGQB46 (Prokaryotes > Bacteria > Actinomycetota > Curtobacterium)
Genes are placed on KEGG's reference pathway by orthology. The organism may not use every step.
Only part of this genome's gene assignments is listed here.
Class: Metabolism > Metabolism of cofactors and vitamins

Reactions
  GTP => Formamidopyrimidine nucleoside triphosphate. GTP + H2O <=> Formamidopyrimidine nucleoside triphosphate (R00428, EC 3.5.4.16). Catalysed by GTP cyclohydrolase IA: OE229_01860.
  Formamidopyrimidine nucleoside triphosphate => 2,5-Diaminopyrimidine nucleoside triphosphate. Formamidopyrimidine nucleoside triphosphate + H2O <=> 2,5-Diaminopyrimidine nucleoside triphosphate + Formate (R05046, EC 3.5.4.16). Catalysed by GTP cyclohydrolase IA: OE229_01860.
  2,5-Diaminopyrimidine nucleoside triphosphate <=> 2,5-Diamino-6-(5'-triphosphoryl-3',4'-trihydroxy-2'-oxopentyl)-amino-4-oxopyrimidine (R05048, EC 3.5.4.16). Catalysed by GTP cyclohydrolase IA: OE229_01860.
  2,5-Diamino-6-(5'-triphosphoryl-3',4'-trihydroxy-2'-oxopentyl)-amino-4-oxopyrimidine => 7,8-Dihydroneopterin 3'-triphosphate. 7,8-Dihydroneopterin 3'-triphosphate + H2O <=> 2,5-Diamino-6-(5'-triphosphoryl-3',4'-trihydroxy-2'-oxopentyl)-amino-4-oxopyrimidine (R04639, EC 3.5.4.16). Catalysed by GTP cyclohydrolase IA: OE229_01860.
  7,8-Dihydroneopterin => 6-(Hydroxymethyl)-7,8-dihydropterin. 7,8-Dihydroneopterin <=> Glycolaldehyde + 6-(Hydroxymethyl)-7,8-dihydropterin (R03504, EC 4.1.2.25). Catalysed by 7,8-dihydroneopterin aldolase/epimerase/oxygenase: folB (OE229_03545).
  6-(Hydroxymethyl)-7,8-dihydropterin => 6-Hydroxymethyl-7,8-dihydropterin diphosphate. ATP + 6-(Hydroxymethyl)-7,8-dihydropterin <=> AMP + 6-Hydroxymethyl-7,8-dihydropterin diphosphate (R03503, EC 2.7.6.3). Catalysed by 2-amino-4-hydroxy-6-hydroxymethyldihydropteridine diphosphokinase: folK (OE229_03550).
  6-(Hydroxymethyl)-7,8-dihydropterin => Dihydropteroate. 6-(Hydroxymethyl)-7,8-dihydropterin + 4-Aminobenzoate <=> Dihydropteroate + H2O (R03066, EC 2.5.1.15). Catalysed by dihydropteroate synthase: folP (OE229_03540).
  6-Hydroxymethyl-7,8-dihydropterin diphosphate => Dihydropteroate. 6-Hydroxymethyl-7,8-dihydropterin diphosphate + 4-Aminobenzoate <=> Diphosphate + Dihydropteroate (R03067, EC 2.5.1.15). Catalysed by dihydropteroate synthase: folP.
  GTP => (8S)-3',8-Cyclo-7,8-dihydroguanosine 5'-triphosphate. GTP + S-Adenosyl-L-methionine + Reduced acceptor <=> (8S)-3',8-Cyclo-7,8-dihydroguanosine 5'-triphosphate + 5'-Deoxyadenosine + L-Methionine + Acceptor (R09394, EC 4.1.99.22). Catalysed by GTP 3',8-cyclase: moaA (OE229_16500).
  (8S)-3',8-Cyclo-7,8-dihydroguanosine 5'-triphosphate => Precursor Z. (8S)-3',8-Cyclo-7,8-dihydroguanosine 5'-triphosphate + H2O <=> Precursor Z + Diphosphate (R11372, EC 4.6.1.17). Catalysed by cyclic pyranopterin monophosphate synthase: moaC (OE229_06185).
  7,8-Dihydroneopterin => 7,8-Dihydroxanthopterin. 7,8-Dihydroneopterin + Oxygen <=> 7,8-Dihydroxanthopterin + Formate + Glycolaldehyde (R11037, EC 1.13.11.81). Catalysed by 7,8-dihydroneopterin aldolase/epimerase/oxygenase: folB.
  7,8-Dihydroneopterin <=> 7,8-Dihydromonapterin (R11073, EC 5.1.99.8). Catalysed by 7,8-dihydroneopterin aldolase/epimerase/oxygenase: folB.
